A KEGG organism pathway
Organism: Listeria monocytogenes 08-5923 (serotype 1/2a) (Prokaryotes > Bacteria > Bacilli > Listeria)
Genes are placed on KEGG's reference pathway by orthology. The organism may not use every step.

Reaction sequence 1 (genes listed for only part of it):
1) L-Glutamate => 4-Aminobutanoate. L-Glutamate <=> 4-Aminobutanoate + CO2 (R00261, EC 4.1.1.15). Catalysed by glutamate decarboxylase: LM5923_2578, LM5923_0479, LM5923_2512.
2) 4-Aminobutanoate <=> Succinate semialdehyde. Reaction R01648 or R10178. No gene is listed for this step.
3) Succinate semialdehyde => Succinate. Succinate semialdehyde + NAD+ + H2O <=> Succinate + NADH + H+ (R00713, EC 1.2.1.16). Catalysed by succinate-semialdehyde dehydrogenase / glutarate-semialdehyde dehydrogenase: LM5923_0948. Alternatively: Succinate semialdehyde + NADP+ + H2O <=> Succinate + NADPH + H+ (R00714, EC 1.2.1.16, 1.2.1.79). Catalysed by succinate-semialdehyde dehydrogenase / glutarate-semialdehyde dehydrogenase: LM5923_0948.

Further reactions:
L-Glutamate <=> Ammonia + 2-Oxoglutarate. L-Glutamate + NADP+ + H2O <=> 2-Oxoglutarate + Ammonia + NADPH + H+ (R00248, EC 1.4.1.13, 1.4.1.4). Catalysed by glutamate dehydrogenase (NADP+): LM5923_0587; glutamate synthase (NADPH) large chain: LM5923_1885; glutamate synthase (NADPH) small chain: gltD (LM5923_1884).
L-Glutamine + 2-Oxoglutarate => L-Glutamate. 2 L-Glutamate + NADP+ <=> L-Glutamine + 2-Oxoglutarate + NADPH + H+ (R00114, EC 1.4.1.13). Catalysed by glutamate synthase (NADPH) large chain: LM5923_1885; glutamate synthase (NADPH) small chain: gltD.
L-Glutamate => L-Glutamine. ATP + L-Glutamate + Ammonia <=> ADP + Orthophosphate + L-Glutamine (R00253, EC 6.3.1.2). Catalysed by glutamine synthetase: glnA (LM5923_1390).
L-Glutamine => Ammonia + L-Glutamate. L-Glutamine + H2O <=> L-Glutamate + Ammonia (R00256, EC 3.5.1.2, 6.3.5.5). Catalysed by carbamoyl-phosphate synthase large subunit: carB (LM5923_1988); carbamoyl-phosphate synthase small subunit: pyrAa (LM5923_1989); phosphoribosylformylglycinamidine synthase subunit PurQ / glutaminase: purL (LM5923_1921).
L-Glutamine => Carbamoyl phosphate. 2 ATP + L-Glutamine + HCO3- + H2O <=> 2 ADP + Orthophosphate + L-Glutamate + Carbamoyl phosphate (R00575, EC 6.3.5.5). Catalysed by carbamoyl-phosphate synthase large subunit: carB; carbamoyl-phosphate synthase small subunit: pyrAa.
2-Oxoglutaramate => 2-Oxoglutarate. 2-Oxoglutaramate + H2O <=> 2-Oxoglutarate + Ammonia (R00269, EC 3.5.1.3). Catalysed by omega-amidase: LM5923_0326.
L-Glutamine => D-Glucosamine 6-phosphate. L-Glutamine + D-Fructose 6-phosphate <=> L-Glutamate + D-Glucosamine 6-phosphate (R00768, EC 2.6.1.16). Catalysed by glutamine---fructose-6-phosphate transaminase (isomerizing): LM5923_0761.
L-Glutamine => 5-Phosphoribosylamine. 5-Phosphoribosylamine + Diphosphate + L-Glutamate <=> L-Glutamine + 5-Phospho-alpha-D-ribose 1-diphosphate + H2O (R01072, EC 2.4.2.14). Catalysed by amidophosphoribosyltransferase: purF (LM5923_1919).
Pyruvate => L-Alanine. L-Alanine + NAD+ + H2O <=> Pyruvate + Ammonia + NADH + H+ (R00396, EC 1.4.1.1). Catalysed by alanine dehydrogenase: LM5923_1677.
2-Oxosuccinamate => Oxaloacetate. 2-Oxosuccinamate + H2O <=> Oxaloacetate + Ammonia (R00348, EC 3.5.1.3). Catalysed by omega-amidase: LM5923_0326.
L-Aspartate <=> Oxaloacetate. L-Aspartate + 2-Oxoglutarate <=> Oxaloacetate + L-Glutamate (R00355, EC 2.6.1.1). Catalysed by aspartate aminotransferase: aspB (LM5923_2049).
L-Aspartate => Oxaloacetate. L-Aspartate + H2O + Oxygen <=> Oxaloacetate + Ammonia + Hydrogen peroxide (R00357, EC 1.4.3.16). Catalysed by L-aspartate oxidase: nadB (LM5923_2176).
L-Asparagine => L-Aspartate. L-Asparagine + H2O <=> L-Aspartate + Ammonia (R00485, EC 3.5.1.1). Catalysed by L-asparaginase: LM5923_2092.
L-Aspartate <=> L-Asparagine. ATP + L-Aspartate + L-Glutamine + H2O <=> AMP + Diphosphate + L-Asparagine + L-Glutamate (R00578, EC 6.3.5.4). Catalysed by asparagine synthase (glutamine-hydrolysing): ansB (LM5923_1762).
L-Aspartate => N6-(1,2-Dicarboxyethyl)-AMP. GTP + IMP + L-Aspartate <=> GDP + Orthophosphate + N6-(1,2-Dicarboxyethyl)-AMP (R01135, EC 6.3.4.4). Catalysed by adenylosuccinate synthase: purA (LM5923_2909).
N6-(1,2-Dicarboxyethyl)-AMP => Fumarate. N6-(1,2-Dicarboxyethyl)-AMP <=> Fumarate + AMP (R01083, EC 4.3.2.2). Catalysed by adenylosuccinate lyase: purB (LM5923_1924).
L-Aspartate => N-Carbamoyl-L-aspartate. Carbamoyl phosphate + L-Aspartate <=> Orthophosphate + N-Carbamoyl-L-aspartate (R01397, EC 2.1.3.2). Catalysed by aspartate carbamoyltransferase catalytic subunit: pyrB (LM5923_1991).
L-Aspartate => N-(L-Arginino)succinate. ATP + L-Citrulline + L-Aspartate <=> AMP + Diphosphate + N-(L-Arginino)succinate (R01954, EC 6.3.4.5). Catalysed by argininosuccinate synthase: argG (LM5923_2243).
N-(L-Arginino)succinate => Fumarate. N-(L-Arginino)succinate <=> Fumarate + L-Arginine (R01086, EC 4.3.2.1). Catalysed by argininosuccinate lyase: argH (LM5923_2244).

Compounds on the reference map, across all species:
Ammonia; Pyruvate; L-Glutamate; 2-Oxoglutarate; Oxaloacetate; L-Alanine; Succinate; L-Aspartate; L-Glutamine; Fumarate; L-Asparagine; Citrate; Carbamoyl phosphate; Succinate semialdehyde; 4-Aminobutanoate; D-Glucosamine 6-phosphate; D-Aspartate; N-Carbamoyl-L-aspartate; 2-Oxoglutaramate; N-Acetyl-L-aspartate; 2-Oxosuccinamate; 5-Phosphoribosylamine; N-(L-Arginino)succinate; N6-(1,2-Dicarboxyethyl)-AMP; (S)-1-Pyrroline-5-carboxylate; N-Acetylaspartylglutamate; beta-Citryl-L-glutamate; N-Acetylaspartylglutamylglutamate

Name of this pathway: Alanine, aspartate and glutamate metabolism - Listeria monocytogenes 08-5923 (serotype 1/2a)
KEGG pathway lmy00250
Class: Metabolism > Amino acid metabolism

Related pathways:
Glycolysis / Gluconeogenesis; Citrate cycle (TCA cycle); Arginine biosynthesis; Purine metabolism; Pyrimidine metabolism; Glycine, serine and threonine metabolism; Monobactam biosynthesis; Lysine biosynthesis; Arginine and proline metabolism; Histidine metabolism; beta-Alanine metabolism; Cyanoamino acid metabolism; D-Amino acid metabolism; Glutathione metabolism; Amino sugar and nucleotide sugar metabolism; Pyruvate metabolism; Glyoxylate and dicarboxylate metabolism; Butanoate metabolism; C5-Branched dibasic acid metabolism; Nicotinate and nicotinamide metabolism; Pantothenate and CoA biosynthesis; Porphyrin metabolism; Nitrogen metabolism
